tutorialUniversalDb (SBRG/MetPath): Glutamate Metabolism
Organism: Escherichia coli str. K-12 substr. MG1655
6 reactions and 11 genes.

reaction | equation | compartment | EC | gene rule | PMID
GLUNpp: Glutaminase | L-Glutamine + H2O -> L-Glutamate + Ammonium | periplasm | 1.4.1.13, 1.4.7.1, 3.5.1.2 | ansB [b2957] | -
GLNS: Glutamine synthetase | ATP + L-Glutamate + Ammonium -> ADP + L-Glutamine + H+ + Phosphate | cytosol | 6.3.1.2 | glnA [b3870] or puuA [b1297] | -
GLUN: Glutaminase | L-Glutamine + H2O -> L-Glutamate + Ammonium | cytosol | 1.4.1.13, 1.4.7.1, 3.5.1.2 | pabB [b1812] or glsA [b0485] or glsB [b1524] | -
GLUDC: Glutamate Decarboxylase | L-Glutamate + H+ -> 4-Aminobutanoate + CO2 | cytosol | 4.1.1.15 | gadA [b3517] or gadB [b1493] | -
GLUDy: Glutamate dehydrogenase (NADP) | L-Glutamate + H2O + NADP+ <-> 2-Oxoglutarate + H+ + NADPH + Ammonium | cytosol | 1.4.1.13, 1.4.1.3, 1.4.1.4 | gdhA [b1761] | -
GLUSy: Glutamate synthase (NADPH) | 2-Oxoglutarate + L-Glutamine + H+ + NADPH -> 2 L-Glutamate + NADP+ | cytosol | 1.4.1.13 | gltB [b3212] and gltD [b3213] | -